Anaplerotic Reactions in Helicobacter pylori 26695
Subsystem of iIT341_20260219_9430 (ranaabarghout/kinGEMs), a genome-scale metabolic model of Helicobacter pylori 26695. It holds 3 reactions and 1 gene.
The model file names no subsystems; reactions are grouped by the subsystem or pathway that their identifiers have in BiGG, VMH, KEGG or MetaCyc, so a group may be only a fragment of its pathway.

1. Malate synthase (MALS), EC 2.3.3.9
   Acetyl-CoA + Glyoxylate + H2O -> CoA + H+ + L-Malate  (cytosol)
   Rhea 18181, 18182; KEGG R00472; MetaNetX MNXR101347

2. Malic enzyme (NAD) (ME1), EC 1.1.1.38, 1.1.1.39
   L-Malate + NAD+ -> CO2 + NADH + Pyruvate  (cytosol)
   Rhea 12655, 12654; KEGG R00214; MetaNetX MNXR101446

3. Inorganic diphosphatase (PPA), EC 3.6.1.1
   H2O + Diphosphate -> H+ + 2 Phosphate  (cytosol)
   Genes: HP0620
   Rhea 24577, 24576; KEGG R00004; MetaNetX MNXR100808